One subsystem of model1 (rafaefarrukh/BSc_Thesis), a genome-scale metabolic model of an organism or community that the file does not name: 3 reactions and 4 genes.
The model file names no subsystems; reactions are grouped by the subsystem or pathway that their identifiers have in BiGG, VMH, KEGG or MetaCyc, so a group may be only a fragment of its pathway.

- ATP + CoA + Hexadecanoate (n-C16:0) => AMP + Palmitoyl-CoA (n-C16:0CoA) + Diphosphate in the cytosol. Fatty acid  CoA ligase  hexadecanoate (EC 6.2.1.3), encoded by MPDKNC_01656 or MPDKNC_02507 or MPDKNC_03171 or MPDKNC_04384. Rhea 30751, 30752; KEGG R01280; MetaNetX MNXR99153.
- ATP + CoA + Hexadecenoate (n-C16:1) => AMP + Hexadecenoyl-CoA (n-C16:1CoA) + Diphosphate in the cytosol. Fatty acid  CoA ligase  hexadecenoate, encoded by MPDKNC_01656 or MPDKNC_02507 or MPDKNC_03171 or MPDKNC_04384. MetaNetX MNXR99156.
- ATP + CoA + Octadecenoate (n-C18:1) => AMP + Octadecenoyl-CoA (n-C18:1CoA) + Diphosphate in the cytosol. Fatty acid  CoA ligase  octadecenoate, encoded by MPDKNC_01656 or MPDKNC_02507 or MPDKNC_03171 or MPDKNC_04384. MetaNetX MNXR99168.

Subsystem: Fatty acid activation